One subsystem of AGORA2 Blautia nov ERR2221265, a genome-scale metabolic model of Blautia nov ERR2221265, version 2.01: 20 reactions and 17 genes.

- cellobiose + H2O → 2 D-glucose in the cytosol. 1,4-beta-D-Glucan glucohydrolase (EC 3.2.1.21), encoded by ERR2221265.contigs.RAST.CDS.2098 or ERR2221265.contigs.RAST.CDS.1105 or ERR2221265.contigs.RAST.CDS.553 or ERR2221265.contigs.RAST.CDS.739 or ERR2221265.contigs.RAST.CDS.1651 or ERR2221265.contigs.RAST.CDS.1106.
- H2O + alpha-Methyl-D-glucoside ⇌ D-glucose + methanol in the cytosol. beta-glucosidase (methyl-alpha-D-glucoside) (EC 3.2.1.21), encoded by ERR2221265.contigs.RAST.CDS.1105 or ERR2221265.contigs.RAST.CDS.2098 or ERR2221265.contigs.RAST.CDS.739 or ERR2221265.contigs.RAST.CDS.553 or ERR2221265.contigs.RAST.CDS.1106 or ERR2221265.contigs.RAST.CDS.1651.
- H2O + beta-Methylglucoside ⇌ D-glucose + methanol in the cytosol. beta-glucosidase (EC 3.2.1.21), encoded by ERR2221265.contigs.RAST.CDS.1105 or ERR2221265.contigs.RAST.CDS.2098 or ERR2221265.contigs.RAST.CDS.739 or ERR2221265.contigs.RAST.CDS.553 or ERR2221265.contigs.RAST.CDS.1106 or ERR2221265.contigs.RAST.CDS.1651.
- Dextrin + 5 H2O → 6 D-glucose in the cytosol. Maltodextrin glucosidase (dextrin) (EC 3.2.1.20), encoded by ERR2221265.contigs.RAST.CDS.52.
- H2O + Sucrose 6-phosphate → D-Fructose + D-Glucose 6-phosphate in the cytosol. beta-fructofuranosidase (EC 3.2.1.26), encoded by ERR2221265.contigs.RAST.CDS.863 or ERR2221265.contigs.RAST.CDS.1869.
- ADP alpha-D-glucoside(2-) → ADP + Glycogen + H+ in the cytosol. glycogen synthase (ADPGlc) (EC 2.4.1.21), encoded by ERR2221265.contigs.RAST.CDS.2136.
- Glycogen + phosphate → D-Glucose 1-phosphate in the cytosol. glycogen phosphorylase, encoded by ERR2221265.contigs.RAST.CDS.1590 or ERR2221265.contigs.RAST.CDS.994.
- CTP + D-Glucose 1-phosphate + H+ ⇌ CDPglucose + Diphosphate in the cytosol. Glucose-1-phosphate cytidylyltransferase (EC 2.7.7.33), encoded by ERR2221265.contigs.RAST.CDS.2307.
- H2O + Isomaltose, Brachiose → 2 D-glucose in the cytosol. Isomaltose 6-alpha-D-glucanohydrolase (EC 3.2.1.10), encoded by ERR2221265.contigs.RAST.CDS.52.
- Maltose + maltotriose → D-glucose + Maltotetraose in the cytosol. Amylomaltase (maltotriose) (EC 2.4.1.25), encoded by ERR2221265.contigs.RAST.CDS.2415 or ERR2221265.contigs.RAST.CDS.130.
- Maltose + Maltotetraose → D-glucose + maltopentaose in the cytosol. Amylomaltase (maltotetraose) (EC 2.4.1.25), encoded by ERR2221265.contigs.RAST.CDS.2415 or ERR2221265.contigs.RAST.CDS.130.
- Maltose + maltopentaose → D-glucose + Maltohexaose in the cytosol. Amylomaltase (maltopentaose) (EC 2.4.1.25), encoded by ERR2221265.contigs.RAST.CDS.130 or ERR2221265.contigs.RAST.CDS.2415.
- Maltose + Maltohexaose → D-glucose + maltoheptaose in the cytosol. Amylomaltase (maltohexaose) (EC 2.4.1.25), encoded by ERR2221265.contigs.RAST.CDS.130 or ERR2221265.contigs.RAST.CDS.2415.
- H2O + maltoheptaose → D-glucose + Maltohexaose in the cytosol. Maltodextrin glucosidase (maltoheptaose) (EC 3.2.1.1), encoded by ERR2221265.contigs.RAST.CDS.52.
- H2O + Maltohexaose → D-glucose + maltopentaose in the cytosol. Maltodextrin glucosidase (maltohexaose) (EC 3.2.1.1), encoded by ERR2221265.contigs.RAST.CDS.52.
- H2O + maltopentaose → D-glucose + Maltotetraose in the cytosol. Maltodextrin glucosidase (maltopentaose) (EC 3.2.1.1), encoded by ERR2221265.contigs.RAST.CDS.52.
- H2O + Maltotetraose → D-glucose + maltotriose in the cytosol. Maltodextrin glucosidase (maltotetraose) (EC 3.2.1.1), encoded by ERR2221265.contigs.RAST.CDS.52.
- H2O + maltotriose → D-glucose + Maltose in the cytosol. Maltodextrin Glucosidase (Maltotriose) (EC 3.2.1.20), encoded by ERR2221265.contigs.RAST.CDS.52.
- H2O + Maltose → 2 D-glucose in the cytosol. Alpha-Glucosidase (EC 3.2.1.20), encoded by ERR2221265.contigs.RAST.CDS.52 or ERR2221265.contigs.RAST.CDS.53.
- Acetyl-CoA + Maltose ⇌ Acetyl-maltose + CoA in the cytosol. maltose O-acetyltransferase (EC 2.3.1.79), encoded by ERR2221265.contigs.RAST.CDS.441.

Subsystem: Starch and sucrose metabolism